One subsystem of Bacteroides thetaiotaomicron 7330 (maitevs/proyecto_redes), a genome-scale metabolic model of Bacteroides thetaiotaomicron: 8 reactions and 12 genes.
The model file names no subsystems; reactions are grouped by the subsystem or pathway that their identifiers have in BiGG, VMH, KEGG or MetaCyc, so a group may be only a fragment of its pathway.

1. Hexokinase (D-Glucosamine:ATP), EC 2.7.1.1, 2.7.1.8
   ATP-energy + D-Glucosamine → ADP + D-Glucosamine 6-phosphate + H+  (cytosol)

2. UDP-N-acetyl-D-glucosamine 2-epimerase (Hydrolysis), EC 3.2.1.183, 5.1.3.14, 5.1.3.7
   H2O + UDP-N-acetyl-alpha-D-glucosamine(2-) ⇌ N-acetyl-D-mannosamine + H+ + UDP  (cytosol)
   Genes: Bacteroides_thetaiotaomicron_7330__.RAST.CDS.2921 or Bacteroides_thetaiotaomicron_7330__.RAST.CDS.3088 or Bacteroides_thetaiotaomicron_7330__.RAST.CDS.2182 or Bacteroides_thetaiotaomicron_7330__.RAST.CDS.149 or Bacteroides_thetaiotaomicron_7330__.RAST.CDS.1946

3. N-Acetylglucosamine 2-Epimerase, EC 5.1.3.8
   N-acetyl-D-glucosamine ⇌ N-acetyl-D-mannosamine  (cytosol)
   Genes: Bacteroides_thetaiotaomicron_7330__.RAST.CDS.3031 or Bacteroides_thetaiotaomicron_7330__.RAST.CDS.2998 or Bacteroides_thetaiotaomicron_7330__.RAST.CDS.3013 or Bacteroides_thetaiotaomicron_7330__.RAST.CDS.4818

4. N-acetylneuraminate synthase
   N-acetyl-D-mannosamine + H2O + Phosphoenolpyruvate → N-acetylneuraminate + phosphate  (cytosol)
   Genes: Bacteroides_thetaiotaomicron_7330__.RAST.CDS.1334 or Bacteroides_thetaiotaomicron_7330__.RAST.CDS.3086

5. UDP-N-acetylglucosamine 1-carboxyvinyltransferase (EC 2.5.1.7)
   Phosphoenolpyruvate + UDP-N-acetyl-alpha-D-glucosamine(2-) ⇌ phosphate + UDP-N-acetyl-3-O-(1-carboxyvinyl)-D-glucosamine  (cytosol)
   Genes: Bacteroides_thetaiotaomicron_7330__.RAST.CDS.1061

6. N-acetylgalactosamine kinase (6-phosphate)
   N-acetyl-D-galactosamine + ATP-energy → N-Acetyl-D-galactosamine 6-phosphate + ADP + H+  (cytosol)

7. N-acetylgalactosamine-6-phosphate amidohydrolase
   N-Acetyl-D-galactosamine 6-phosphate + H2O → Acetate + D-galactosamine-6-phosphate  (cytosol)

8. Galactosamine-6-phosphate deaminase
   D-galactosamine-6-phosphate + H2O → Ammonium + D-Tagatose 6-phosphate  (cytosol)

Genes: Bacteroides_thetaiotaomicron_7330__.RAST.CDS.2921, Bacteroides_thetaiotaomicron_7330__.RAST.CDS.3088, Bacteroides_thetaiotaomicron_7330__.RAST.CDS.2182, Bacteroides_thetaiotaomicron_7330__.RAST.CDS.149, Bacteroides_thetaiotaomicron_7330__.RAST.CDS.1946, Bacteroides_thetaiotaomicron_7330__.RAST.CDS.1061, Bacteroides_thetaiotaomicron_7330__.RAST.CDS.3031, Bacteroides_thetaiotaomicron_7330__.RAST.CDS.2998, Bacteroides_thetaiotaomicron_7330__.RAST.CDS.3013, Bacteroides_thetaiotaomicron_7330__.RAST.CDS.4818, Bacteroides_thetaiotaomicron_7330__.RAST.CDS.1334, Bacteroides_thetaiotaomicron_7330__.RAST.CDS.3086

Subsystem: Aminosugar metabolism